Glycerolipid metabolism in an organism or community that the file does not name
Subsystem of SRR9219953.asm1 (Gibbons-Lab/2021_microbiome_course_data), a genome-scale metabolic model of an organism or community that the file does not name. It holds 3 reactions and 12 genes.
The model file names no subsystems; reactions are grouped by the subsystem or pathway that their identifiers have in BiGG, VMH, KEGG or MetaCyc, so a group may be only a fragment of its pathway.

1. Alcohol dehydrogenase  glycerol  NADP (ALCD19y), EC 1.1.1.2, 1.1.1.21, 1.1.1.372, 1.1.1.72
   D-Glyceraldehyde + H+ + NADPH <=> Glycerol + NADP+  (cytosol)
   Genes: k141_112_273 or k141_47_258 or k141_48_160 or k141_48_84 or k141_79_170 or k141_95_253

2. Dihydroxyacetone kinase (DHAK), EC 2.7.1.29
   ATP + Dihydroxyacetone => ADP + Dihydroxyacetone phosphate + H+  (cytosol)
   Genes: k141_59_128 or k141_95_329

3. D-Glyceraldehyde dehydrogenase (GLYALDDr), EC 1.2.1.3
   D-Glyceraldehyde + H2O + NAD+ => (R)-Glycerate + 2 H+ + NADH  (cytosol)
   Genes: k141_112_248 or k141_48_172 or k141_79_172 or k141_95_58